prepared_model (Unsaif/metabolic_modelling_advancements): Inorganic Ion Transport and Metabolism
Organism: Pseudomonas putida KT2440
75 reactions and 97 genes.
The model file names no subsystems; reactions are grouped by the subsystem or pathway that their identifiers have in BiGG, VMH, KEGG or MetaCyc, so a group may be only a fragment of its pathway.

1. Aerobactin reductase (ARBTNR1)
   2 Aerobactin + FADH2 -> 2 Aerobactin minus Fe3 + FAD + 2 Fe2+ + 2 H+  (cytosol)

2. Aerobactin secretion (to periplasm) (ARBTNtpp)
   Aerobactin minus Fe3 [cytosol] + H+ [periplasm] -> Aerobactin minus Fe3 [periplasm] + H+ [cytosol]

3. Iron (Fe+2) transport out via proton antiport (periplasm) (FE2t3pp)
   Fe2+ [cytosol] + H+ [periplasm] -> Fe2+ [periplasm] + H+ [cytosol]
   Genes: fieF

4. Ferroxidase (FEROpp), EC 1.16.3.1
   4 Fe2+ + 4 H+ + O2 -> 4 Iron (Fe3+) + 2 H2O  (periplasm)
   Genes: copA-II or copA-I or bfr-II

5. Iron (III) transport via ABC system (periplasm to cytoplasm) (FE3abcpp), EC 3.6.3.30
   ATP [cytosol] + Iron (Fe3+) [periplasm] + H2O [cytosol] -> ADP [cytosol] + Iron (Fe3+) [cytosol] + H+ [cytosol] + Phosphate [cytosol]
   Genes: (PP_4881 and PP_4882 and PP_1078) or (fbpA and PP_5195 and PP_1078)

6. Aerobactin reductase (ARBTNR2)
   2 Aerobactin + Reduced FMN -> 2 Aerobactin minus Fe3 + 2 Fe2+ + FMN + 2 H+  (cytosol)

7. Aerobactin Fe-loading reaction (spontaneous) (ARBTNexs)
   Aerobactin minus Fe3 + Iron (Fe3+) -> Aerobactin  (extracellular space)
   Genes: PP_s0001

8. Calcium / sodium antiporter (1:1) (CAt6pp)
   Calcium [cytosol] + Sodium [periplasm] <-> Calcium [periplasm] + Sodium [cytosol]
   Genes: PP_0928

9. FMNH2-dependent monooxygenase (FDMO), EC 1.14.14.5
   Reduced FMN + Isethionic acid + O2 -> FMN + Glycolaldehyde + H2O + H+ + Sulfite  (cytosol)
   Genes: ssuD or PP_2765 or PP_3219

10. FMNH2-dependent monooxygenase (methanesulfonate) (FDMO2), EC 1.14.14.34, 1.14.14.5
   Reduced FMN + Methanesulfonate + O2 -> Formaldehyde + FMN + H2O + H+ + Sulfite  (cytosol)
   Genes: ssuD

11. FMNH2-dependent monooxygenase (ethanesulfonate) (FDMO3)
   Ethanesulfonate + Reduced FMN + O2 -> Acetaldehyde + FMN + H2O + H+ + Sulfite  (cytosol)
   Genes: ssuD

12. FMNH2-dependent monooxygenase (butanesulfonate) (FDMO4), EC 1.14.14.5
   Butanesulfonate + Reduced FMN + O2 -> Butanal + FMN + H2O + H+ + Sulfite  (cytosol)
   Genes: ssuD

13. FMNH2-dependent monooxygenase (sulfoacetate) (FDMO6)
   Reduced FMN + O2 + Sulfoacetate -> FMN + Glyoxylate + H2O + H+ + Sulfite  (cytosol)
   Genes: ssuD

14. Iron transport from ferric-dicitrate via ABC system (periplasm) (FE3DCITabcpp)
   ATP [cytosol] + Fe(III)dicitrate [periplasm] + H2O [cytosol] -> ADP [cytosol] + 2 Citrate [cytosol] + Iron (Fe3+) [cytosol] + H+ [cytosol] + Phosphate [cytosol]
   Genes: ((PP_2593 or fatD) and PP_2592 and fatB) or (PP_2417 and PP_2416 and PP_2418)

15. Ferrichrome transport via ABC system (periplasm) (FECRMabcpp), EC 3.6.3.34
   ATP [cytosol] + Ferrichrome [periplasm] + H2O [cytosol] -> ADP [cytosol] + Ferrichrome [cytosol] + H+ [cytosol] + Phosphate [cytosol]
   Genes: (PP_2417 and PP_2416 and PP_2418) or ((PP_2593 or fatD) and PP_2592 and fatB)

16. Ferrichrome reductase (FECRMR1)
   FADH2 + 2 Ferrichrome -> FAD + 2 Fe2+ + 2 Ferrichrome minus Fe(III) + 2 H+  (cytosol)

17. Ferrichrome (minus Fe) secretion (to periplasm) (FECRMUtpp)
   Ferrichrome minus Fe(III) [cytosol] + H+ [periplasm] -> Ferrichrome minus Fe(III) [periplasm] + H+ [cytosol]

18. Ferrichrome (minus Fe) secretion (to extracellular) (FECRMUtex)
   Ferrichrome minus Fe(III) [periplasm] + H+ [periplasm] -> Ferrichrome minus Fe(III) [extracellular space] + H+ [cytosol]

19. Ferrichrome Fe(III)-loading reaction (spontaneous) (FECRMexs)
   Iron (Fe3+) + Ferrichrome minus Fe(III) -> Ferrichrome  (extracellular space)
   Genes: PP_s0001

20. Ferrichrome reductase (FECRMR2)
   2 Ferrichrome + Reduced FMN -> 2 Fe2+ + 2 Ferrichrome minus Fe(III) + FMN + 2 H+  (cytosol)

21. Fe-enterobactin transport via ABC system (periplasm) (FEENTERabcpp), EC 3.6.3.34
   ATP [cytosol] + Fe-enterobactin [periplasm] + H2O [cytosol] -> ADP [cytosol] + Fe-enterobactin [cytosol] + H+ [cytosol] + Phosphate [cytosol]

22. Fe-enterobactin reduction (Fe(III)-unloading) (FEENTERR1)
   FADH2 + 2 Fe-enterobactin -> 2 Enterochelin + FAD + 2 Fe2+ + 2 H+  (cytosol)

23. Fe-enterobactin reduction (Fe(III)-unloading) (FEENTERR2)
   2 Fe-enterobactin + Reduced FMN -> 2 Enterochelin + 2 Fe2+ + FMN + 2 H+  (cytosol)

24. Enterochelin transport (secretion periplasm) (FEENTERtex)
   Enterochelin [periplasm] + H+ [periplasm] -> Enterochelin [extracellular space] + H+ [cytosol]

25. Enterobactin Fe(III) binding (spontaneous) (FEENTERexs)
   Enterochelin + Iron (Fe3+) -> Fe-enterobactin  (extracellular space)
   Genes: PP_s0001

26. Ferroxamine transport via ABC system (periplasm) (FEOXAMabcpp)
   ATP [cytosol] + Generic ferrioxamine-Fe-III [periplasm] + H2O [cytosol] -> ADP [cytosol] + Generic ferrioxamine-Fe-III [cytosol] + H+ [cytosol] + Phosphate [cytosol]
   Genes: (PP_2417 and PP_2416 and PP_2418) or ((PP_2593 or fatD) and PP_2592 and fatB)

27. Ferroxamine reductase (FEOXAMR1)
   FADH2 + 2 Generic ferrioxamine-Fe-III -> FAD + 2 Fe2+ + 2 Ferroxamine minus Fe(3) + 2 H+  (cytosol)

28. Ferroxamine (minus Fe3) secretion (to periplasm) (FEOXAMUtpp)
   Ferroxamine minus Fe(3) [cytosol] + H+ [periplasm] -> Ferroxamine minus Fe(3) [periplasm] + H+ [cytosol]

29. Ferroxamine (minus Fe3) secretion (to extracellular) (FEOXAMUtex)
   Ferroxamine minus Fe(3) [periplasm] + H+ [periplasm] -> Ferroxamine minus Fe(3) [extracellular space] + H+ [cytosol]

30. Ferroxamine Fe3-loading reaction (spontaneous) (FEOXAMexs)
   Iron (Fe3+) + Ferroxamine minus Fe(3) -> Generic ferrioxamine-Fe-III  (extracellular space)
   Genes: PP_s0001

31. Ferroxamine reductase (FEOXAMR2)
   2 Generic ferrioxamine-Fe-III + Reduced FMN -> 2 Fe2+ + 2 Ferroxamine minus Fe(3) + FMN + 2 H+  (cytosol)

32. Hydrogen sulfide oxidation (H2SO)
   Hydrogen sulfide + 2 O2 -> 2 H+ + Sulfate  (cytosol)
   Genes: PP_s0001

33. Mercury (Hg+2) transport out via proton antiport (periplasm) (HG2t3pp)
   H+ [periplasm] + Mercury charged 2 [cytosol] -> H+ [cytosol] + Mercury charged 2 [periplasm]
   Genes: fieF

34. Magnesium (+2) transport in via diffusion (MG2tpp)
   Magnesium [periplasm] -> Magnesium [cytosol]
   Genes: mgtE or PP_1843

35. Magnesium (Mg+2) ABC transporter (ubtake, periplasm) (MG2uabcpp), EC 3.6.3.2
   ATP [cytosol] + H2O [cytosol] + Magnesium [periplasm] -> ADP [cytosol] + H+ [cytosol] + Magnesium [cytosol] + Phosphate [cytosol]
   Genes: mgtA

36. Molybdate transport via ABC system (periplasm) (MOBDabcpp), EC 3.6.3.29
   ATP [cytosol] + H2O [cytosol] + Molybdate [periplasm] -> ADP [cytosol] + H+ [cytosol] + Molybdate [cytosol] + Phosphate [cytosol]
   Genes: modA and modB and modC

37. Sodium proton antiporter (H:NA is 1.5) (periplasm) (NAt3_1p5pp)
   3 H+ [periplasm] + 2 Sodium [cytosol] -> 3 H+ [cytosol] + 2 Sodium [periplasm]
   Genes: nhaB

38. Sodium proton antiporter (H:NA is 2) (periplasm) (NAt3_2pp)
   2 H+ [periplasm] + Sodium [cytosol] -> 2 H+ [cytosol] + Sodium [periplasm]
   Genes: nhaA-I or nhaA-II

39. Ammonia reversible transport (periplasm) (NH4tpp)
   Ammonium [periplasm] <-> Ammonium [cytosol]
   Genes: amtB or PP_2106

40. Nitrite transport in via proton symport, reversible (periplasm) (NO2t2rpp)
   H+ [periplasm] + Nitrite [periplasm] <-> H+ [cytosol] + Nitrite [cytosol]
   Genes: yfdC or nasA

41. NO transport (diffusion) (NOtpp)
   Nitric oxide [periplasm] <-> Nitric oxide [cytosol]

42. O2 transport via diffusion (periplasm) (O2tpp)
   O2 [periplasm] <-> O2 [cytosol]
   Genes: PP_s0001

43. Phosphate reversible transport via symport (periplasm) (PIt2rpp)
   H+ [periplasm] + Phosphate [periplasm] <-> H+ [cytosol] + Phosphate [cytosol]
   Genes: pitB or PP_4103

44. Phosphate transport via ABC system (uptake, periplasm) (PIuabcpp), EC 3.6.3.27
   ATP [cytosol] + H2O [cytosol] + Phosphate [periplasm] -> ADP [cytosol] + H+ [cytosol] + 2 Phosphate [cytosol]
   Genes: (pstA and pstB-I and pstC and pstS) or (PP_5327 and pstB-II and PP_5328 and PP_5329)

45. Selenatenate transport via ABC system (periplasm) (SELabcpp)
   ATP [cytosol] + H2O [cytosol] + Selenate [periplasm] -> ADP [cytosol] + H+ [cytosol] + Phosphate [cytosol] + Selenate [cytosol]
   Genes: (tauA and tauB-II and tauC) or (ssuA and ssuB and ssuC) or (cysA and sbp-II and cysU and sbp-I) or (cysA and sbp-II and cysU and cysW)

46. SO2 transport via diffusion (periplasm) (SO2tpp)
   Sulfur dioxide [periplasm] <-> Sulfur dioxide [cytosol]
   Genes: PP_s0001

47. Sulfate transport in via proton symport (periplasm to cytoplasm) (SO4t2pp)
   H+ [periplasm] + Sulfate [periplasm] -> H+ [cytosol] + Sulfate [cytosol]
   Genes: PP_0718 or PP_1407

48. Sulfate transport via ABC system (periplasm) (SULabcpp), EC 3.6.3.25
   ATP [cytosol] + H2O [cytosol] + Sulfate [periplasm] -> ADP [cytosol] + H+ [cytosol] + Phosphate [cytosol] + Sulfate [cytosol]
   Genes: (cysA and sbp-II and cysU and cysW) or (cysA and cysU and cysW and sbp-I)

49. Thiosulfate transport via ABC system (periplasm) (TSULabcpp), EC 3.6.3.25
   ATP [cytosol] + H2O [cytosol] + Thiosulfate [periplasm] -> ADP [cytosol] + H+ [cytosol] + Phosphate [cytosol] + Thiosulfate [cytosol]
   Genes: (cysA and sbp-II and cysU and cysW) or (cysA and cysU and cysW and sbp-I)

50. Tungstate transport via ABC system (periplasm) (TUNGSabcpp), EC 3.6.3.55
   ATP [cytosol] + H2O [cytosol] + Tungstate [periplasm] -> ADP [cytosol] + H+ [cytosol] + Phosphate [cytosol] + Tungstate [cytosol]
   Genes: modA and modB and modC

51. Silver transport out via proton antiport (AGt3)
   Silver [cytosol] + H+ [extracellular space] -> Silver [extracellular space] + H+ [cytosol]
   Genes: czcC and cusB and cusA and cusF

52. Chloride transport out via proton antiport (2:1) (periplasm) (CLt3_2pp)
   2 Chloride [periplasm] + H+ [cytosol] -> 2 Chloride [cytosol] + H+ [periplasm]
   Genes: PP_3959

53. Cadmium (Cd+2) ABC transporter (periplasm) (CD2abcpp), EC 3.6.3.46, 3.6.3.3
   ATP [cytosol] + Cadmium [cytosol] + H2O [cytosol] -> ADP [cytosol] + Cadmium [periplasm] + H+ [cytosol] + Phosphate [cytosol]
   Genes: cadA-III

54. Cadmium (+2) transport in via permease (no H+) (CD2tpp)
   Cadmium [periplasm] -> Cadmium [cytosol]

55. Cadmium (Cd+2) transport out via proton antiport (periplasm) (CD2t3pp)
   Cadmium [cytosol] + H+ [periplasm] -> Cadmium [periplasm] + H+ [cytosol]
   Genes: fieF

56. Copper (Cu+2) ABC transporter (periplasm) (CU2abcpp), EC 3.6.3.4
   ATP [cytosol] + Copper [cytosol] + H2O [cytosol] -> ADP [cytosol] + Copper [periplasm] + H+ [cytosol] + Phosphate [cytosol]
   Genes: cadA-II

57. Copper transport in via permease (no H+) (CU2tpp)
   Copper [periplasm] -> Copper [cytosol]

58. Potassium ABC transporter (periplasm) (Kabcpp), EC 3.6.3.10, 3.6.3.12
   ATP [cytosol] + H2O [cytosol] + Potassium [periplasm] -> ADP [cytosol] + H+ [cytosol] + Potassium [cytosol] + Phosphate [cytosol]
   Genes: kdpA and kdpB and kdpC

59. Potassium transport out via proton antiport (periplasm) (Kt3pp)
   H+ [periplasm] + Potassium [cytosol] -> H+ [cytosol] + Potassium [periplasm]
   Genes: kefB-III or cvrA or (mrpAB and mrpC and mrpD and mrpE and mrpF and mrpG) or kefB-I or kefB-II

60. Potassium transport in via proton symport (periplasm) (Kt2pp)
   H+ [periplasm] + Potassium [periplasm] -> H+ [cytosol] + Potassium [cytosol]
   Genes: kup or (trkA and trkH-I) or (trkA and trkH-II)

61. Manganese (Mn+2) transport out via proton antiport (periplasm) (MN2t3pp)
   H+ [periplasm] + Manganese [cytosol] -> H+ [cytosol] + Manganese [periplasm]
   Genes: fieF

62. Manganese Mn2 transport via ABC system periplasm (MNabc_1), EC 3.6.3.35
   ATP [cytosol] + H2O [cytosol] + Manganese [periplasm] -> ADP [cytosol] + H+ [cytosol] + Manganese [cytosol] + Phosphate [cytosol]
   Genes: PP_3801 and PP_3802 and PP_3803

63. Nickle (Ni+2) transport out via proton antiport (periplasm) (NI2t3pp)
   H+ [periplasm] + Nickel [cytosol] -> H+ [cytosol] + Nickel [periplasm]
   Genes: fieF

64. Nickel (+2) transport in via permease (no H+) (NI2tpp)
   Nickel [periplasm] -> Nickel [cytosol]
   Genes: PP_1843

65. Nickle (Ni+2) ABC transporter (periplasm) (NI2abcpp), EC 3.6.3.24
   ATP [cytosol] + H2O [cytosol] + Nickel [cytosol] -> ADP [cytosol] + H+ [cytosol] + Nickel [periplasm] + Phosphate [cytosol]
   Genes: nikD or nikE

66. Nickel transport via ABC system (uptake, periplasm) (NI2uabcpp), EC 3.6.3.24
   ATP [cytosol] + H2O [cytosol] + Nickel [periplasm] -> ADP [cytosol] + H+ [cytosol] + Nickel [cytosol] + Phosphate [cytosol]
   Genes: (nikA and nikB and nikC and nikD and nikE) or mgtA

67. Selenate glutathione reductase (SELGTHR)
   4 Reduced glutathione + 2 H+ + Selenite -> Selenodiglutathione + Oxidized glutathione + 3 H2O  (cytosol)

68. Selenate glutathione reductase II (SELGTHR2)
   Selenodiglutathione + H+ + NADPH -> Glutathiolselenolate + Reduced glutathione + NADP+  (cytosol)

69. Selenate glutathione reductase III (SELGTHR3)
   Glutathiolselenolate + NADPH -> Reduced glutathione + NADP+ + Selenide  (cytosol)

70. Arsenate reductase (ASR), EC 1.20.4.1
   Arsenate + 2 Reduced glutathione -> Arsenite + Oxidized glutathione + H2O  (cytosol)
   Genes: yfgD or PP_1928 or PP_2716

71. Zinc (Zn+2) ABC transporter, efflux (periplasm) (ZN2abcpp), EC 3.6.3.5
   ATP [cytosol] + H2O [cytosol] + Zinc [cytosol] -> ADP [cytosol] + H+ [cytosol] + Phosphate [cytosol] + Zinc [periplasm]
   Genes: cadA-I or cadA-III

72. Zinc (Zn+2) transport via ABC system (periplasm) (ZNabcpp), EC 3.6.3.5
   ATP [cytosol] + H2O [cytosol] + Zinc [periplasm] -> ADP [cytosol] + H+ [cytosol] + Phosphate [cytosol] + Zinc [cytosol]
   Genes: (PP_0120 and znuB and znuC) or (PP_3801 and PP_3802 and PP_3803)

73. Zinc (Zn+2) transport out via proton antiport (periplasm) (ZN2t3pp)
   H+ [periplasm] + Zinc [cytosol] -> H+ [cytosol] + Zinc [periplasm]
   Genes: fieF

74. Cobalt (Co+2) transport out via proton antiport (periplasm) (COBALT2t3pp)
   Co2+ [cytosol] + H+ [periplasm] -> Co2+ [periplasm] + H+ [cytosol]
   Genes: fieF

75. Cobalt transport in via permease (no H+) (COBALT2tpp)
   Co2+ [periplasm] -> Co2+ [cytosol]
   Genes: PP_2955 or PP_1843